Butanoate metabolism in Olsenella uli DSM 7084
Subsystem of EMBL GEMs Olsenella uli DSM 7084, a genome-scale metabolic model of Olsenella uli DSM 7084. It holds 4 reactions and 2 genes.
The model file names no subsystems; reactions are grouped by the subsystem or pathway that their identifiers have in BiGG, VMH, KEGG or MetaCyc, so a group may be only a fragment of its pathway.

1. R R  butanediol dehydrogenase (BTDD_RR), EC 1.1.1.4
   Nicotinamide adenine dinucleotide + R R 2 3 Butanediol <=> H+ + Nicotinamide adenine dinucleotide - reduced + R Acetoin  (cytosol)
   Genes: OLSU_RS03310 [WP_013251537_1]

2. Butyrate kinase (BUTKr), EC 2.7.2.7
   ATP + Butyrate (n-C4:0) => ADP + Butanoyl phosphate  (cytosol)
   Genes: buk [WP_013251394_1] or buk [WP_013251879_1]

3. Phosphate butyryltransferase (PBUTT), EC 2.3.1.19
   Butanoyl-CoA + Phosphate <=> Coenzyme A + Butanoyl phosphate  (cytosol)

4. HCO3 equilibration reaction (HCO3E), EC 4.2.1.1
   CO2 + H2O <=> H+ + Bicarbonate  (cytosol)
   Genes: none (spontaneous)